One subsystem of AGORA2 Porphyromonadaceae nov ERR2221365, a genome-scale metabolic model of Porphyromonadaceae nov ERR2221365, version 2.01: 12 reactions and 16 genes.
Reactions are grouped by the subsystem they have in other AGORA2 strains.

- 2 ATP + L-glutamine + H2O + Bicarbonate => 2 ADP + Carbamoyl phosphate + L-glutamate + 2 H+ + phosphate in the cytoplasm. Carbamoyl-Phosphate Synthase (Glutamine-Hydrolysing) (EC 6.3.5.5), encoded by ERR2221365.contigs.RAST.CDS.1453 and ERR2221365.contigs.RAST.CDS.1452. Rhea 18636; KEGG R00575; MetaNetX MNXR96485.
- L-aspartate + Carbamoyl phosphate => N-Carbamoyl-L-aspartate + H+ + phosphate in the cytoplasm. aspartate carbamoyltransferase (EC 2.1.3.2), encoded by ERR2221365.contigs.RAST.CDS.2054 or ERR2221365.contigs.RAST.CDS.2053. Rhea 20016; KEGG R01397; MetaNetX MNXR96080.
- (S)-dihydroorotate + H2O <=> N-Carbamoyl-L-aspartate + H+ in the cytoplasm. Dihydroorotase (EC 3.5.2.3), encoded by ERR2221365.contigs.RAST.CDS.2773. Rhea 24299; KEGG R01993; MetaNetX MNXR97428.
- ATP + L-glutamine + H2O + UTP => ADP + CTP + L-glutamate + 2 H+ + phosphate in the cytoplasm. CTP Synthase (Glutamine) (EC 6.3.4.2), encoded by ERR2221365.contigs.RAST.CDS.2260. Rhea 26429; KEGG R00573; MetaNetX MNXR96945.
- (S)-dihydroorotate + Ubiquinone-8 => Orotate + Ubiquinol-8 in the cytoplasm. dihydoorotic acid dehydrogenase (quinone8) (EC 1.3.5.2), encoded by ERR2221365.contigs.RAST.CDS.1530 and ERR2221365.contigs.RAST.CDS.1529. MetaNetX MNXR68704.
- Orotate + 5-Phospho-alpha-D-ribose 1-diphosphate => Orotidine 5-phosphate + Diphosphate in the cytoplasm. Orotidine-5-phosphate pyrophosphate phosphoribosyltransferase (EC 2.4.2.10), encoded by ERR2221365.contigs.RAST.CDS.2153. MetaNetX MNXR69599.
- H+ + Orotidine 5-phosphate => CO2 + UMP in the cytoplasm. Orotidine-5-Phosphate Decarboxylase (EC 4.1.1.23), encoded by ERR2221365.contigs.RAST.CDS.818. Rhea 11599; KEGG R00965; MetaNetX MNXR102190.
- (S)-dihydroorotate + Menaquinone 8 => Menaquinol 8 + Orotate in the cytoplasm. dihydroorotic acid (menaquinone-8) (EC 1.3.5.2), encoded by ERR2221365.contigs.RAST.CDS.1529 and ERR2221365.contigs.RAST.CDS.1530. MetaNetX MNXR26702.
- ATP + Uridine => ADP + H+ + UMP in the cytoplasm. Uridine Kinase (ATP:Uridine) (EC 2.7.1.213, 2.7.1.48), encoded by ERR2221365.contigs.RAST.CDS.719 or ERR2221365.contigs.RAST.CDS.1951. KEGG R00964; MetaNetX MNXR105162.
- GTP + Uridine => GDP + H+ + UMP in the cytoplasm. uridine kinase (GTP:Uridine) (EC 2.7.1.48), encoded by ERR2221365.contigs.RAST.CDS.1951 or ERR2221365.contigs.RAST.CDS.719. KEGG R00968; MetaNetX MNXR105163.
- ITP(3-) + Uridine => H+ + IDP(3-) + UMP in the cytoplasm. uridine kinase (ITP:Uridine) (EC 2.7.1.48), encoded by ERR2221365.contigs.RAST.CDS.719 or ERR2221365.contigs.RAST.CDS.1951. KEGG R00970; MetaNetX MNXR105164.
- alpha-D-Ribose 5-phosphate + uracil <=> H2O + Pseudouridine 5-phosphate in the cytoplasm. yUMP synthetase (EC 4.2.1.70), encoded by (ERR2221365.contigs.RAST.CDS.1224 and ERR2221365.contigs.RAST.CDS.2741) or (ERR2221365.contigs.RAST.CDS.2725 and unknown genes and ERR2221365.contigs.RAST.CDS.265). MetaNetX MNXR70083.

Genes: ERR2221365.contigs.RAST.CDS.2054, ERR2221365.contigs.RAST.CDS.2053, ERR2221365.contigs.RAST.CDS.1453, ERR2221365.contigs.RAST.CDS.1452, ERR2221365.contigs.RAST.CDS.2260, ERR2221365.contigs.RAST.CDS.1530, ERR2221365.contigs.RAST.CDS.1529, ERR2221365.contigs.RAST.CDS.2773, ERR2221365.contigs.RAST.CDS.818, ERR2221365.contigs.RAST.CDS.2153, ERR2221365.contigs.RAST.CDS.719, ERR2221365.contigs.RAST.CDS.1951, ERR2221365.contigs.RAST.CDS.1224, ERR2221365.contigs.RAST.CDS.2741, ERR2221365.contigs.RAST.CDS.2725, ERR2221365.contigs.RAST.CDS.265

Subsystem: Pyrimidine synthesis